blankName (saracardoso/Metabolic_Models): Omega-3 fatty acid metabolism
Organism: Homo sapiens
75 reactions and 53 genes.

- H+ + linolenoyl-CoA + NADPH + O2 -> (6Z,9Z,12Z,15Z)-octadecatetraenoyl-CoA + 2 H2O + NADP+ in the cytosol. MAR02472 (EC 1.14.19.-), encoded by FADS2 or FADS1 or FADS3. Closed in the default model.
- (6Z,9Z,12Z,15Z)-octadecatetraenoyl-CoA + H+ + malonyl-CoA -> 3-keto-eicosa-8,11,14,17-all-cis-tetraenoyl-CoA + CO2 + CoA in the cytosol. MAR02475 (EC 2.3.1.199), encoded by ELOVL5 or ELOVL1 or ELOVL4 or ELOVL3 or ELOVL7 or ELOVL6 or ELOVL2. PMID 10970790, 10970790. MetaNetX MNXR103792.
- 3-keto-eicosa-8,11,14,17-all-cis-tetraenoyl-CoA + H+ + NADPH -> 3(S)-hydroxy-all-cis-8,11,14,17-eicosatetraenoyl-CoA + NADP+ in the cytosol. MAR02478 (EC 1.1.1.330), encoded by HSD17B12. PMID 10970790, 10970790. MetaNetX MNXR103794.
- 3(S)-hydroxy-all-cis-8,11,14,17-eicosatetraenoyl-CoA -> eicosa-(2E,8Z,11Z,14Z,17Z)-pentaenoyl-CoA + H2O in the cytosol. MAR02480 (EC 4.2.1.134), encoded by HACD3 or HIGD2A or HACD1 or HACD4 or HACD2. PMID 10970790, 10970790. MetaNetX MNXR103795.
- eicosa-(2E,8Z,11Z,14Z,17Z)-pentaenoyl-CoA + H+ + NADPH -> (8Z,11Z,14Z,17Z)-eicosatetraenoyl-CoA + NADP+ in the cytosol. MAR02482 (EC 1.3.1.93), encoded by TECR or TECRL. PMID 10970790, 10970790. MetaNetX MNXR103790.
- (8Z,11Z,14Z,17Z)-eicosatetraenoyl-CoA + H+ + NADPH + O2 -> (5Z,8Z,11Z,14Z,17Z)-eicosapentaenoyl-CoA + 2 H2O + NADP+ in the cytosol. MAR02484 (EC 1.14.19.-), encoded by FADS2 or FADS1 or FADS3. Closed in the default model.
- (5Z,8Z,11Z,14Z,17Z)-eicosapentaenoyl-CoA + H+ + malonyl-CoA -> 3-oxo-docosa-7,10,13,16,19-all-cis-pentaenoyl-CoA + CO2 + CoA in the cytosol. MAR02486 (EC 2.3.1.199), encoded by ELOVL5 or ELOVL1 or ELOVL4 or ELOVL3 or ELOVL7 or ELOVL6 or ELOVL2. PMID 10970790, 10970790. MetaNetX MNXR103797.
- 3-oxo-docosa-7,10,13,16,19-all-cis-pentaenoyl-CoA + H+ + NADPH -> 3(S)-hydroxy-docosa-7,10,13,16,19-all-cis-pentaenoyl-CoA + NADP+ in the cytosol. MAR02489 (EC 1.1.1.330), encoded by HSD17B12. PMID 10970790, 10970790. MetaNetX MNXR103798.
- 3(S)-hydroxy-docosa-7,10,13,16,19-all-cis-pentaenoyl-CoA -> 2-trans-7,10,13,16,19-all-cis-docosahexaenoyl-CoA + H2O in the cytosol. MAR02491 (EC 4.2.1.134), encoded by HACD3 or HIGD2A or HACD1 or HACD4 or HACD2. PMID 10970790, 10970790. MetaNetX MNXR103799.
- 2-trans-7,10,13,16,19-all-cis-docosahexaenoyl-CoA + H+ + NADPH -> (7Z,10Z,13Z,16Z,19Z)-docosapentaenoyl-CoA + NADP+ in the cytosol. MAR02493 (EC 1.3.1.93), encoded by TECR or TECRL. PMID 10970790, 10970790. MetaNetX MNXR103796.
- (7Z,10Z,13Z,16Z,19Z)-docosapentaenoyl-CoA + H+ + NADPH + O2 -> (4Z,7Z,10Z,13Z,16Z,19Z)-docosahexaenoyl-CoA + 2 H2O + NADP+ in the cytosol. MAR02495, no gene assigned. Closed in the default model.
- (7Z,10Z,13Z,16Z,19Z)-docosapentaenoyl-CoA + H+ + malonyl-CoA -> 3-oxo-tetracosa-9,12,15,18,21-all-cis-pentaenoyl-CoA + CO2 + CoA in the cytosol. MAR02497 (EC 2.3.1.199), encoded by ELOVL5 or ELOVL1 or ELOVL4 or ELOVL3 or ELOVL7 or ELOVL6 or ELOVL2. PMID 10970790, 10970790. MetaNetX MNXR103801.
- 3-oxo-tetracosa-9,12,15,18,21-all-cis-pentaenoyl-CoA + H+ + NADPH -> 3(S)-hydroxy-tetracosa-9,12,15,18,21-all-cis-pentaenoyl-CoA + NADP+ in the cytosol. MAR02499 (EC 1.1.1.330), encoded by HSD17B12. PMID 10970790, 10970790. MetaNetX MNXR103802.
- 3(S)-hydroxy-tetracosa-9,12,15,18,21-all-cis-pentaenoyl-CoA -> 2-trans-9,12,15,18,21-all-cis-tetracosahexaenoyl-CoA + H2O in the cytosol. MAR02501 (EC 4.2.1.134), encoded by HACD3 or HIGD2A or HACD1 or HACD4 or HACD2. PMID 10970790, 10970790. MetaNetX MNXR103803.
- 2-trans-9,12,15,18,21-all-cis-tetracosahexaenoyl-CoA + H+ + NADPH -> (9Z,12Z,15Z,18Z,21Z)-tetracosapentaenoyl-CoA + NADP+ in the cytosol. MAR02503 (EC 1.3.1.93), encoded by TECR or TECRL. PMID 10970790, 10970790. MetaNetX MNXR103800.
- (9Z,12Z,15Z,18Z,21Z)-tetracosapentaenoyl-CoA + H+ + NADH + O2 -> (6Z,9Z,12Z,15Z,18Z,21Z)-tetracosahexaenoyl-CoA + 2 H2O + NAD+ in the cytosol. MAR02505 (EC 1.14.19.3), encoded by FADS2 or FADS1 or FADS3.
- (8Z,11Z,14Z,17Z)-eicosatetraenoyl-CoA + H+ + malonyl-CoA -> 3-oxo-docosa-10,13,16,19-all-cis-tetraenoyl-CoA + CO2 + CoA in the cytosol. MAR02515 (EC 2.3.1.199), encoded by ELOVL5 or ELOVL1 or ELOVL4 or ELOVL3 or ELOVL7 or ELOVL6 or ELOVL2. PMID 10970790, 10970790. MetaNetX MNXR103821.
- 3-oxo-docosa-10,13,16,19-all-cis-tetraenoyl-CoA + H+ + NADPH -> 3(S)-hydroxy-docosa-10,13,16,19-all-cis-tetraenoyl-CoA + NADP+ in the cytosol. MAR02516 (EC 1.1.1.330), encoded by HSD17B12. PMID 10970790, 10970790. MetaNetX MNXR103822.
- 3(S)-hydroxy-docosa-10,13,16,19-all-cis-tetraenoyl-CoA -> H2O + trans,cis,cis,cis,cis-2,10,13,16,19-docosapentaenoyl-CoA in the cytosol. MAR02518 (EC 4.2.1.134), encoded by HACD3 or HIGD2A or HACD1 or HACD4 or HACD2. PMID 10970790, 10970790. MetaNetX MNXR103823.
- H+ + NADPH + trans,cis,cis,cis,cis-2,10,13,16,19-docosapentaenoyl-CoA -> 10,13,16,19-docosatetraenoyl-CoA + NADP+ in the cytosol. MAR02520 (EC 1.3.1.93), encoded by TECR or TECRL. PMID 10970790, 10970790. MetaNetX MNXR103820.
- 10,13,16,19-docosatetraenoyl-CoA + H+ + malonyl-CoA -> 3-oxo-tetracosa-12,15,18,21-all-cis-tetraenoyl-CoA + CO2 + CoA in the cytosol. MAR02522 (EC 2.3.1.199), encoded by ELOVL5 or ELOVL1 or ELOVL4 or ELOVL3 or ELOVL7 or ELOVL6 or ELOVL2. PMID 10970790, 10970790. MetaNetX MNXR103825.
- 3-oxo-tetracosa-12,15,18,21-all-cis-tetraenoyl-CoA + H+ + NADPH -> 3(S)-hydroxy-tetracosa-12,15,18,21-all-cis-tetraenoyl-CoA + NADP+ in the cytosol. MAR02524 (EC 1.1.1.330), encoded by HSD17B12. PMID 10970790, 10970790. MetaNetX MNXR103826.
- 3(S)-hydroxy-tetracosa-12,15,18,21-all-cis-tetraenoyl-CoA -> H2O + trans,cis,cis,cis,cis-2,12,15,18,21-tetracosapentaenoyl-CoA in the cytosol. MAR02526 (EC 4.2.1.134), encoded by HACD3 or HIGD2A or HACD1 or HACD4 or HACD2. PMID 10970790, 10970790. MetaNetX MNXR103827.
- H+ + NADPH + trans,cis,cis,cis,cis-2,12,15,18,21-tetracosapentaenoyl-CoA -> 12,15,18,21-tetracosatetraenoyl-CoA + NADP+ in the cytosol. MAR02528 (EC 1.3.1.93), encoded by TECR or TECRL. PMID 10970790, 10970790. MetaNetX MNXR103824.
- (6Z,9Z,12Z,15Z,18Z,21Z)-tetracosahexaenoyl-CoA + O2 -> delta2-THA-CoA + H2O2 in the peroxisome. MAR02510 (EC 1.3.3.6), encoded by ACOX3 or ACOX1. PMID 11734209, 11734209.
- delta2-THA-CoA + H2O -> 3-hydroxy-THA-CoA in the peroxisome. MAR02511 (EC 4.2.1.17), encoded by HADHA and EHHADH and ECI1 and ECI2. PMID 11734209, 11734209.
- 3-hydroxy-THA-CoA + NAD+ -> 3-keto-THA-CoA + H+ + NADH in the peroxisome. MAR02512 (EC 1.1.1.35, 1.1.1.211), encoded by ACAA1 and EHHADH and HSD17B4. PMID 11734209, 11734209.
- 3-keto-THA-CoA + CoA -> (4Z,7Z,10Z,13Z,16Z,19Z)-docosahexaenoyl-CoA + acetyl-CoA in the peroxisome. MAR02513 (EC 2.3.1.16), encoded by ACAA1 and MYO5B. PMID 11734209, 11734209. KEGG R07937.
- H+ + linolenoyl-CoA + malonyl-CoA -> 3-oxoeicosa-cis,cis,cis-11,14,17-trienoyl-CoA + CO2 + CoA in the cytosol. MAR02530 (EC 2.3.1.199), encoded by ELOVL5 or ELOVL1 or ELOVL4 or ELOVL3 or ELOVL7 or ELOVL6 or ELOVL2. PMID 10970790, 10970790. MetaNetX MNXR103812.
- 3-oxoeicosa-cis,cis,cis-11,14,17-trienoyl-CoA + H+ + NADPH -> (3S)-hydroxy-eicosa-cis,cis,cis-11,14,17-trienoyl-CoA + NADP+ in the cytosol. MAR02533 (EC 1.1.1.330), encoded by HSD17B12. PMID 10970790, 10970790. MetaNetX MNXR103813.
- (3S)-hydroxy-eicosa-cis,cis,cis-11,14,17-trienoyl-CoA -> H2O + trans,cis,cis,cis-2,11,14,17-eicosatetraenoyl-CoA in the cytosol. MAR02535 (EC 4.2.1.134), encoded by HACD3 or HIGD2A or HACD1 or HACD4 or HACD2. PMID 10970790, 10970790. MetaNetX MNXR103814.
- H+ + NADPH + trans,cis,cis,cis-2,11,14,17-eicosatetraenoyl-CoA -> (11Z,14Z,17Z)-eicosatrienoyl-CoA + NADP+ in the cytosol. MAR02537 (EC 1.3.1.93), encoded by TECR or TECRL. PMID 10970790, 10970790. MetaNetX MNXR103815.
- (11Z,14Z,17Z)-eicosatrienoyl-CoA + H+ + malonyl-CoA -> 3-oxo-docosa-13,16,19-all-cis-trienoyl-CoA + CO2 + CoA in the cytosol. MAR02540 (EC 2.3.1.199), encoded by ELOVL5 or ELOVL1 or ELOVL4 or ELOVL3 or ELOVL7 or ELOVL6 or ELOVL2. PMID 10970790, 10970790. MetaNetX MNXR103821.
- 3-oxo-docosa-13,16,19-all-cis-trienoyl-CoA + H+ + NADPH -> 3(S)-hydroxy-docosa-13,16,19-all-cis-trienoyl-CoA + NADP+ in the cytosol. MAR02541 (EC 1.1.1.330), encoded by HSD17B12. PMID 10970790, 10970790. MetaNetX MNXR103822.
- 3(S)-hydroxy-docosa-13,16,19-all-cis-trienoyl-CoA -> H2O + trans,cis,cis,cis-2,13,16,19-docosatetraenoyl-CoA in the cytosol. MAR02542 (EC 4.2.1.134), encoded by HACD3 or HIGD2A or HACD1 or HACD4 or HACD2. PMID 10970790, 10970790. MetaNetX MNXR103823.
- H+ + NADPH + trans,cis,cis,cis-2,13,16,19-docosatetraenoyl-CoA -> 13,16,19-docosatrienoyl-CoA + NADP+ in the cytosol. MAR02543 (EC 1.3.1.93), encoded by TECR or TECRL. PMID 10970790, 10970790. MetaNetX MNXR103820.
- EPA + O2 -> 5(S)-HpEPE in the cytosol. MAR02544 (EC 1.13.11.34), encoded by ALOX5. PMID 10617998. MetaNetX MNXR103921.
- 5(S)-HEPE + H2O <-> 5(S)-HpEPE + 2 H+ in the cytosol. MAR02545, no gene assigned. PMID 6330066. MetaNetX MNXR103927.
- 5(S)-HpEPE <-> H2O + leukotriene A5 in the cytosol. MAR02549, no gene assigned. PMID 8847485. MetaNetX MNXR103922.
- H2O + leukotriene A5 -> 5,12-dihydroxy-(6E)-LTB5 in the cytosol. MAR02550, no gene assigned. PMID 8847485. MetaNetX MNXR103926.
- H2O + leukotriene A5 <-> leukotriene B5 in the cytosol. MAR02551 (EC 3.3.2.6), encoded by LTA4H. PMID 6330066, 6096400. MetaNetX MNXR103925.
- H+ + leukotriene B5 + NADPH + O2 -> 20-hydroxy-LTB5 + H2O + NADP+ in the cytosol. MAR02553 (EC 1.14.13.30), encoded by CYP4F11 or CYP4F22 or CYP4F2 or CYP4F8 or CYP4F3. PMID 8847485. MetaNetX MNXR103937.
- GSH + leukotriene A5 <-> leukotriene C5 in the cytosol. MAR02552 (EC 4.4.1.20), encoded by LTC4S. PMID 6096400, 6330066. MetaNetX MNXR103929.
- H2O + leukotriene C5 <-> glutamate + leukotriene D5 in the cytosol. MAR02556 (EC 2.3.2.2), encoded by GGT5 or GGT1 or GGTLC2 or GGT7 or GGT2P or GGT6 or GGTLC3. PMID 6096400, 6330066. MetaNetX MNXR103928.
- 5(S)-HEPE + NADP+ <-> 5-oxo-EPE + H+ + NADPH in the cytosol. MAR02546 (EC 1.1.1.184), encoded by DHRS4 or CBR1 or CBR3. PMID 8847485. MetaNetX MNXR103935.
- 5(S)-HEPE + NADP+ <-> 5-oxo-EPE + H+ + NADPH in the peroxisome. MAR02548 (EC 1.1.1.184), encoded by DHRS4 or CBR1 or CBR3. PMID 8847485. MetaNetX MNXR103935.
- H+ + leukotriene B5 + NADPH + O2 -> 20-hydroxy-LTB5 + H2O + NADP+ in the endoplasmic reticulum. MAR02555 (EC 1.14.13.30), encoded by CYP4F11 or CYP4F22 or CYP4F2 or CYP4F8 or CYP4F3. PMID 8847485. MetaNetX MNXR103937.
- EPA + O2 -> 15(R)-HpEPE in the cytosol. MAR02557 (EC 1.14.99.1), encoded by PTGS2 or PTGS1. PMID 11034610. MetaNetX MNXR103923.
- 15(R)-HpEPE -> 15(S)-HpEPE in the cytosol. MAR02558, no gene assigned. Closed in the default model.
- 15(R)-HEPE + H2O <-> 15(R)-HpEPE + 2 H+ in the cytosol. MAR02560, no gene assigned.
- 15(S)-HEPE + H2O -> 15(S)-HpEPE + 2 H+ in the cytosol. MAR02559, no gene assigned. PMID 11034610. MetaNetX MNXR103924. Closed in the default model.
- 15(R)-HEPE + O2 -> 5(S),6(S)-epoxy-15(R)-HEPE + H2O in the cytosol. MAR02561 (EC 1.13.11.34), encoded by ALOX5. MetaNetX MNXR103931.
- 5(S),6(S)-epoxy-15(R)-HEPE + H2O -> 15-epi-lipoxin B5 in the cytosol. MAR02562 (EC 3.3.2.9, 3.3.2.10), encoded by EPHX2 or EPHX1. PMID 11034610. MetaNetX MNXR103933.
- 5(S),6(S)-epoxy-15(R)-HEPE + H2O -> 15-epi-lipoxin A5 in the cytosol. MAR02563 (EC 3.3.2.9, 3.3.2.10), encoded by EPHX2 or EPHX1. PMID 11034610. MetaNetX MNXR103934.
- EPA + O2 -> 5(S)-HpEPE in the nucleus. MAR02565 (EC 1.13.11.34), encoded by ALOX5. PMID 10617998. MetaNetX MNXR103921.
- EPA + O2 -> 15(R)-HpEPE in the nucleus. MAR02566 (EC 1.14.99.1), encoded by PTGS2 or PTGS1. PMID 11034610. MetaNetX MNXR103923.
- 15(R)-HEPE + H2O <-> 15(R)-HpEPE + 2 H+ in the nucleus. MAR02567, no gene assigned.
- 15(R)-HEPE + O2 -> 5(S),6(S)-epoxy-15(R)-HEPE + H2O in the nucleus. MAR02568 (EC 1.13.11.34), encoded by ALOX5. PMID 11034610. MetaNetX MNXR103931.
- EPA + O2 -> 15(R)-HpEPE in the endoplasmic reticulum. MAR02570 (EC 1.14.99.1), encoded by PTGS2 or PTGS1. PMID 11034610. MetaNetX MNXR103923.
- 15(R)-HEPE + H2O <-> 15(R)-HpEPE + 2 H+ in the endoplasmic reticulum. MAR02571, no gene assigned.
- 15(R)-HEPE + O2 -> 5(S),6(S)-epoxy-15(R)-HEPE + H2O in the endoplasmic reticulum. MAR02572 (EC 1.13.11.34), encoded by ALOX5. PMID 11034610. MetaNetX MNXR103931.
- 5(S),6(S)-epoxy-15(R)-HEPE + H2O -> 15-epi-lipoxin A5 in the endoplasmic reticulum. MAR02573 (EC 3.3.2.9, 3.3.2.10), encoded by EPHX2 or EPHX1. PMID 11034610. MetaNetX MNXR103934.
- 5(S),6(S)-epoxy-15(R)-HEPE + H2O -> 15-epi-lipoxin B5 in the endoplasmic reticulum. MAR02574 (EC 3.3.2.9, 3.3.2.10), encoded by EPHX2 or EPHX1. PMID 11034610. MetaNetX MNXR103933.
- EPA + O2 -> 15(R)-HpEPE in the peroxisome. MAR02576 (EC 1.14.99.1), encoded by PTGS2 or PTGS1. PMID 11034610. MetaNetX MNXR103923.
- 15(R)-HEPE + H2O <-> 15(R)-HpEPE + 2 H+ in the peroxisome. MAR02577, no gene assigned.
- 15(R)-HEPE + O2 -> 5(S),6(S)-epoxy-15(R)-HEPE + H2O in the peroxisome. MAR02578 (EC 1.13.11.34), encoded by ALOX5. MetaNetX MNXR103931.
- 5(S),6(S)-epoxy-15(R)-HEPE + H2O -> 15-epi-lipoxin A5 in the peroxisome. MAR02579 (EC 3.3.2.9, 3.3.2.10), encoded by EPHX2 or EPHX1. PMID 11034610. MetaNetX MNXR103934.
- 5(S),6(S)-epoxy-15(R)-HEPE + H2O -> 15-epi-lipoxin B5 in the peroxisome. MAR02580 (EC 3.3.2.9, 3.3.2.10), encoded by EPHX2 or EPHX1. PMID 11034610. MetaNetX MNXR103933.
- EPA + H+ + NADPH + 2 O2 -> H2O + NADP+ + PGH3 in the cytosol. MAR02581 (EC 1.14.99.1), encoded by PTGS2 or PTGS1 or TBCB. Closed in the default model.
- PGH3 -> prostaglandin E3 in the cytosol. MAR02583 (EC 5.3.99.3), encoded by PTGES3 or PTGES2 or PTGES. PMID 12234478. MetaNetX MNXR103930. Closed in the default model.
- EPA + H+ + NADPH + 2 O2 -> H2O + NADP+ + PGH3 in the nucleus. MAR02582 (EC 1.14.99.1), encoded by PTGS2 or PTGS1 or TBCB. Closed in the default model.
- PGH3 -> prostaglandin E3 in the nucleus. MAR02584 (EC 5.3.99.3), encoded by PTGES3 or PTGES2 or PTGES. PMID 12234478. MetaNetX MNXR103930. Closed in the default model.
- (18R)-HEPE + O2 -> 5,6-epoxy,(18R)-HEPE + H2O in the cytosol. MAR02586 (EC 1.13.11.34), encoded by ALOX5. MetaNetX MNXR103936.
- 5,12,18R-TriHEPE <-> 5,6-epoxy,(18R)-HEPE + H2O in the cytosol. MAR02587, no gene assigned. PMID 11034610. MetaNetX MNXR103932.
- (18R)-hydroxy-(5Z,8Z,11Z,14Z,16E)-eicosapentaenoic acid + O2 <-> 5,6-epoxy,(18R)-HEPE + H2O in the cytosol. MAR02588 (EC 1.13.11.34), encoded by ALOX5. PMID 11034610. MetaNetX MNXR103936.